Phenylalanine metabolism in Rickettsia akari str. Hartford
Subsystem of KBase model GCF_000018205.1, a genome-scale metabolic model of Rickettsia akari str. Hartford. It holds 3 reactions and 1 gene.
The model file names no subsystems; reactions are grouped by the subsystem or pathway that their identifiers have in BiGG, VMH, KEGG or MetaCyc, so a group may be only a fragment of its pathway.

- NAD + 4 H+ + (3S)-3-Hydroxyadipyl-CoA <-> NADH + 3-Oxoadipyl-CoA in the cytosol. (S)-3-hydroxyacyl-CoA:NAD+ oxidoreductase (EC 1.1.1.157, 1.1.1.35), encoded by A1C_RS03860.
- NH3 + (E)-Cinnamate -> L-Phenylalanine in the cytosol. L-phenylalanine ammonia-lyase (trans-cinnamate-forming) (EC 4.3.1.24, 4.3.1.25, 4.3.1.5), no gene assigned.
- NADH + Acetate + 2 H+ + 4-Hydroxybenzoate -> 2 H2O + NAD + 4-Coumarate in the cytosol. rxn00970, no gene assigned.